Glycerophospholipid metabolism in Salmonella enterica subsp. enterica serovar Typhi str. CT18
Subsystem of Path2Models BMID000000141741, a genome-scale metabolic model of Salmonella enterica subsp. enterica serovar Typhi str. CT18. It holds 30 reactions and 46 genes.
The model assigns no subsystems; reactions are grouped by the KEGG pathway of their KEGG reaction, so a group may be only a fragment of its pathway. Arrows are two-way because the pipeline did not curate directions.

1. CDP-diacylglycerol:L-serine 3-phosphatidyltransferase, EC 2.7.8.8
   H(+) + CMP + 3-sn-phosphatidyl-L-serine ⇌ a CDP-diacylglycerol + L-serine  (intracellular)
   Genes: STY2845 or MetaCyc_GH9O_322_MONOMER

2. CTP:phosphatidate cytidyltransferase, EC 2.7.7.41
   H(+) + diphosphate(3-) + a CDP-diacylglycerol ⇌ H(+) + a 1,2-diacylglycerol-3-phosphate + CTP(3-)  (intracellular)
   Genes: STY0245 or MetaCyc_GH9O_284_MONOMER

3. acyl-CoA:1-acyl-sn-glycerol-3-phosphate 2-O-acyltransferase, EC 2.3.1.51
   a 1,2-diacylglycerol-3-phosphate + CoA ⇌ 1-acyl-sn-glycerol 3-phosphate + acyl-CoA  (intracellular)
   Genes: STY3350 or MetaCyc_GH9O_3953_MONOMER

4. acyl-CoA:sn-glycerol-3-phosphate 1-O-acyltransferase, EC 2.3.1.15
   CoA + 1-acyl-sn-glycerol 3-phosphate ⇌ acyl-CoA + sn-glycerol 3-phosphate(2-)  (intracellular)
   Genes: STY1231 or STY3386 or STY4431 or MetaCyc_GH9O_3992_MONOMER or MetaCyc_GH9O_5207_MONOMER

5. sn-Glycero-3-phosphoethanolamine glycerophosphohydrolase, EC 3.1.4.2, 3.1.4.46
   H2O + sn-glycero-3-phosphoethanolamine zwitterion ⇌ H(+) + ethanolamine + sn-glycerol 3-phosphate(2-)  (intracellular)
   Genes: STY2511 or STY4258

6. ethanolamine ammonia-lyase (acetaldehyde-forming), EC 4.3.1.7
   NH4(+) + acetaldehyde ⇌ ethanolamine  (intracellular)
   Genes: STY2694 or STY2695 or STY2696 or MetaCyc_GH9O_494_MONOMER

7. L-1-phosphatidylethanolamine:L-serine phosphatidyltransferase, EC 2.7.8.29
   ethanolamine + 3-sn-phosphatidyl-L-serine ⇌ sn-glycero-3-phosphoethanolamine zwitterion + L-serine  (intracellular)
   Genes: STY4708

8. Phosphatidylethanolamine 2-acylhydrolase, EC 3.1.1.4
   H2O + sn-glycero-3-phosphoethanolamine zwitterion ⇌ H(+) + fatty acid anion + 1-acyl-sn-glycero-3-phosphoethanolamine  (intracellular)
   Genes: STY3602 or MetaCyc_GH9O_4900_MONOMER

9. Phosphatidylcholine 1-acylhydrolase, EC 3.1.1.32
   H(+) + 2-acylglycerophosphocholine + fatty acid anion ⇌ H(+) + a 1,2-diacyl-sn-glycero-3-phosphocholine + H2O  (intracellular)
   Genes: STY3602

10. Phosphatidylcholine 2-acylhydrolase, EC 3.1.1.4
   H(+) + fatty acid anion + 1-acylglycerophosphocholine ⇌ H(+) + a 1,2-diacyl-sn-glycero-3-phosphocholine + H2O  (intracellular)
   Genes: STY3602 or MetaCyc_GH9O_4900_MONOMER

11. Phosphatidylserine 1-acylhydrolase, EC 3.1.1.32
   H2O + 3-sn-phosphatidyl-L-serine ⇌ 2-acyl-sn-glycero-3-phosphoserine + fatty acid anion  (intracellular)
   Genes: STY3602

12. Phosphatidylethanolamine 1-acylhydrolase, EC 3.1.1.32
   H2O + sn-glycero-3-phosphoethanolamine zwitterion ⇌ H(+) + fatty acid anion + 2-acyl-sn-glycero-3-phosphoethanolamine  (intracellular)
   Genes: STY3602

13. 1-Acyl-sn-glycero-3-phosphoethanolamine aldehydohydrolase, EC 3.1.1.5
   H2O + 1-acyl-sn-glycero-3-phosphoethanolamine ⇌ H(+) + sn-glycero-3-phosphoethanolamine zwitterion + fatty acid anion  (intracellular)
   Genes: STY3598

14. L-2-Lysophosphatidylethanolamine aldehydohydrolase, EC 3.1.1.5
   H2O + 2-acyl-sn-glycero-3-phosphoethanolamine ⇌ sn-glycero-3-phosphoethanolamine zwitterion + fatty acid anion  (intracellular)
   Genes: STY3598

15. R02744, EC 3.1.1.5
   H2O + 2-acylglycerophosphocholine ⇌ H(+) + L-alpha-glycerophosphocholine + fatty acid anion  (intracellular)
   Genes: STY3598 or MetaCyc_GH9O_4904_MONOMER

16. 1-Acyl-sn-glycero-3-phosphocholine acylhydrolase, EC 3.1.1.4, 3.1.1.5
   H2O + 1-acylglycerophosphocholine ⇌ L-alpha-glycerophosphocholine + fatty acid anion  (intracellular)
   Genes: STY3598

17. sn-Glycero-3-phosphocholine glycerophosphohydrolase, EC 3.1.4.2, 3.1.4.46
   H2O + L-alpha-glycerophosphocholine ⇌ H(+) + sn-glycerol 3-phosphate(2-) + choline  (intracellular)
   Genes: STY2511 or STY4258

18. sn-Glycerol-3-phosphate:NAD+ 2-oxidoreductase, EC 1.1.1.261, 1.1.1.8, 1.1.1.94
   H(+) + NADH(2-) + glycerone phosphate ⇌ sn-glycerol 3-phosphate(2-) + NAD(+)  (intracellular)
   Genes: STY4095

19. sn-Glycerol-3-phosphate:NADP+ 2-oxidoreductase, EC 1.1.1.261, 1.1.1.94
   H(+) + NADPH + glycerone phosphate ⇌ NADP(+) + sn-glycerol 3-phosphate(2-)  (intracellular)
   Genes: STY4095 or MetaCyc_GH9O_4370_MONOMER or MetaCyc_GH9O_4586_MONOMER

20. sn-Glycerol-3-phosphate:(acceptor) 2-oxidoreductase, EC 1.1.5.3, 1.1.99.5
   H(+) + sn-glycerol 3-phosphate(2-) + FAD ⇌ H(+) + FADH2 + glycerone phosphate  (intracellular)
   Genes: STY2513 or STY2514 or STY2515 or STY4277

21. Phosphatidylglycerophosphate phosphohydrolase, EC 3.1.3.27
   H2O + 3-(3-sn-phosphatidyl)-sn-glycerol 1-phosphate ⇌ sn-glycerol 3-phosphate(2-) + phosphate  (intracellular)
   Genes: STY0459 or STY1341 or MetaCyc_GH9O_1538_MONOMER or MetaCyc_GH9O_3156_MONOMER

22. CDP-diacylglycerol:sn-glycerol-3-phosphate 3-phosphatidyltransferase, EC 2.7.8.5
   H(+) + CMP + 3-(3-sn-phosphatidyl)-sn-glycerol 1-phosphate ⇌ a CDP-diacylglycerol + sn-glycerol 3-phosphate(2-)  (intracellular)
   Genes: STY2153 or MetaCyc_GH9O_1209_MONOMER

23. CDP-diacylglycerol phosphatidylhydrolase, EC 3.6.1.26
   H2O + a CDP-diacylglycerol ⇌ 2 H(+) + a 1,2-diacylglycerol-3-phosphate + CMP  (intracellular)
   Genes: STY3807 or MetaCyc_GH9O_5027_MONOMER

24. ATP:1,2-diacylglycerol 3-phosphotransferase, EC 2.7.1.107
   H(+) + a 1,2-diacylglycerol-3-phosphate + ADP ⇌ ATP + 1,2-diacyl-sn-glycerol  (intracellular)
   Genes: STY4432 or MetaCyc_GH9O_5208_MONOMER

25. 1,2-diacyl-sn-glycerol 3-phosphate phosphohydrolase, EC 3.1.3.4, 3.1.3.81
   1,2-diacyl-sn-glycerol + phosphate ⇌ a 1,2-diacylglycerol-3-phosphate + H2O  (intracellular)
   Genes: STY4432

26. CTP:1,2-diacyl-sn-glycerol 3-phosphotransferase, EC 2.7.1.174
   H(+) + a 1,2-diacylglycerol-3-phosphate + CDP ⇌ 1,2-diacyl-sn-glycerol + CTP(3-)  (intracellular)
   Genes: STY4432

27. CDP-diacylglycerol:phosphatidylglycerol 3-phosphatidyltransferase, EC 2.7.8.-, 2.7.8.5
   H(+) + CMP + a cardiolipin ⇌ a CDP-diacylglycerol + sn-glycerol 3-phosphate(2-)  (intracellular)
   Genes: STY0847 or STY1312 or MetaCyc_GH9O_1502_MONOMER

28. R07390, EC 2.7.8.-
   alditol + a cardiolipin ⇌ 2 sn-glycerol 3-phosphate(2-)  (intracellular)
   Genes: STY0847 or STY1312 or MetaCyc_GH9O_1502_MONOMER or MetaCyc_GH9O_2701_MONOMER

29. Phsophatidyl-L-serine carboxy-lyase, EC 4.1.1.65
   H(+) + 3-sn-phosphatidyl-L-serine ⇌ CO(2) + sn-glycero-3-phosphoethanolamine zwitterion  (intracellular)
   Genes: STY4708 or MetaCyc_GH9O_5470_MONOMER

30. 2-Acyl-sn-glycero-3-phosphoethanolamine O-acyltransferase, EC 2.3.1.40
   2-acyl-sn-glycero-3-phosphoethanolamine + acyl-[acyl-carrier protein] ⇌ sn-glycero-3-phosphoethanolamine zwitterion + holo-[acyl-carrier protein]  (intracellular)
   Genes: STY3153 or MetaCyc_GH9O_3736_MONOMER

Genes: STY2845, MetaCyc_GH9O_322_MONOMER, STY3350, MetaCyc_GH9O_3953_MONOMER, STY1231, STY3386, STY4431, MetaCyc_GH9O_3992_MONOMER, MetaCyc_GH9O_5207_MONOMER, STY4432, MetaCyc_GH9O_5208_MONOMER, STY3602, MetaCyc_GH9O_4900_MONOMER, STY2511, STY4258, STY4095, MetaCyc_GH9O_4370_MONOMER, MetaCyc_GH9O_4586_MONOMER, STY2513, STY2514, STY2515, STY4277, STY2694, STY2695, STY2696, MetaCyc_GH9O_494_MONOMER, STY0459, STY1341, MetaCyc_GH9O_1538_MONOMER, MetaCyc_GH9O_3156_MONOMER, STY3598, STY0245, MetaCyc_GH9O_284_MONOMER, MetaCyc_GH9O_4904_MONOMER, STY4708, MetaCyc_GH9O_5470_MONOMER, STY3153, MetaCyc_GH9O_3736_MONOMER, STY3807, MetaCyc_GH9O_5027_MONOMER, STY2153, MetaCyc_GH9O_1209_MONOMER, STY0847, STY1312, MetaCyc_GH9O_1502_MONOMER, MetaCyc_GH9O_2701_MONOMER